Sulfur metabolism in Acinetobacter baumannii OIFC099
Subsystem of AGORA2 Acinetobacter baumannii OIFC099, a genome-scale metabolic model of Acinetobacter baumannii OIFC099, version 2.01. It holds 8 reactions and 11 genes.

- Menaquinol 8 + Phosphoadenosine phosphosulfate → 2 H+ + Menaquinone 8 + adenosine 3,5-bismonophosphate(4-) + Sulfite in the cytosol. Adenosine phosphosulfate reductase (Menaquinol) (EC 1.8.4.8), encoded by 903930.3.3556_12.peg.
- AMP + FAD + 2 H+ + Sulfite ⇌ 5-adenylyl sulfate(2-) + FADH2 in the cytosol. AMP,sulfite:(FAD) oxidoreductase (EC 1.8.99.2), encoded by ACIN5099_RS20325 and ACIN5099_RS20320.
- 5 H+ + 3 NADPH + Sulfite → 3 H2O + Hydrogen sulfide + 3 NADP+ in the cytosol. sulfite reductase (NADPH2) (EC 1.8.1.2), encoded by 903930.3.3484_14.peg.
- ATP + GTP + H2O + sulfate → 5-adenylyl sulfate(2-) + GDP + phosphate + Diphosphate in the cytosol. Sulfate adenyltransferase (EC 2.7.7.4), encoded by ACIN5099_RS08780 and ACIN5099_RS08785.
- 2-Oxoglutarate + O2 + Taurine → Aminoacetaldehyde + CO2 + H+ + Sulfite + Succinate in the cytosol. Taurine dioxygenase (EC 1.14.11.17), encoded by ACIN5099_RS16680.
- Reduced FMN + O2 + Taurine → Aminoacetaldehyde + FMN + H2O + H+ + Sulfite in the cytosol. FMN-dependent monooxygenase taurine, encoded by ACIN5099_RS19080.
- H2O + Phosphoadenosine phosphosulfate + Reduced thioredoxin → AMP + 2 H+ + phosphate + Sulfite + Oxidized thioredoxin in the cytosol. AMP,sulfite:thioredoxin-disulfide oxidoreductase(adenosine-5-phosphosulfate-forming) (EC 1.8.4.10), encoded by ACIN5099_RS22105 and ACIN5099_RS22105.
- H+ + NADPH + Oxidized thioredoxin ⇌ NADP+ + Reduced thioredoxin in the cytosol. Thioredoxin reductase (EC 1.8.1.9), encoded by ACIN5099_RS13290 or ACIN5099_RS14820.

Genes: ACIN5099_RS20325, ACIN5099_RS20320, 903930.3.3556_12.peg, ACIN5099_RS22105, ACIN5099_RS08780, ACIN5099_RS08785, 903930.3.3484_14.peg, ACIN5099_RS16680, ACIN5099_RS19080, ACIN5099_RS13290, ACIN5099_RS14820